A KEGG organism pathway
Organism: Halomonas sp. SS10-MC5 (Prokaryotes > Bacteria > other Gammaproteobacteria > Halomonas)
Projected from a reference pathway through KEGG orthologs, so not all of it need apply to this organism.

Genes
- rpsA (I4484_11940): 30S ribosomal protein S1 [K02945]
- rpsB (I4484_02585): 30S ribosomal protein S2 [K02967]
- rpsC (I4484_18335): 30S ribosomal protein S3 [K02982]
- rpsD (I4484_18245): 30S ribosomal protein S4 [K02986]
- rpsE (I4484_18280): 30S ribosomal protein S5 [K02988]
- rpsF (I4484_04690): 30S ribosomal protein S6 [K02990]
- rpsG (I4484_18385): 30S ribosomal protein S7 [K02992]
- rpsH (I4484_18295): 30S ribosomal protein S8 [K02994]
- rpsI (I4484_13505): 30S ribosomal protein S9 [K02996]
- rpsJ (I4484_18370): 30S ribosomal protein S10 [K02946]
- rpsK (I4484_18250): 30S ribosomal protein S11 [K02948]
- rpsL (I4484_18390): 30S ribosomal protein S12 [K02950]
- rpsM (I4484_18255): 30S ribosomal protein S13 [K02952]
- rpsN (I4484_18300): 30S ribosomal protein S14 [K02954]
- rpsO (I4484_19595): 30S ribosomal protein S15 [K02956]
- rpsP (I4484_02300): 30S ribosomal protein S16 [K02959]
- rpsQ (I4484_18320): 30S ribosomal protein S17 [K02961]
- rpsR (I4484_04695): 30S ribosomal protein S18 [K02963]
- rpsS (I4484_18345): 30S ribosomal protein S19 [K02965]
- rpsT (I4484_18100): 30S ribosomal protein S20 [K02968]
- rpsU (I4484_04930): 30S ribosomal protein S21 [K02970]
- rplA (I4484_18415): 50S ribosomal protein L1 [K02863]
- rplB (I4484_18350): 50S ribosomal protein L2 [K02886]
- rplC (I4484_18365): 50S ribosomal protein L3 [K02906]
- rplD (I4484_18360): 50S ribosomal protein L4 [K02926]
- rplE (I4484_18305): 50S ribosomal protein L5 [K02931]
- rplF (I4484_18290): 50S ribosomal protein L6 [K02933]
- rplL (I4484_18405): 50S ribosomal protein L7/L12 [K02935]
- rplI (I4484_04705): 50S ribosomal protein L9 [K02939]
- rplJ (I4484_18410): 50S ribosomal protein L10 [K02864]
- rplK (I4484_18420): 50S ribosomal protein L11 [K02867]
- rplM (I4484_13510): 50S ribosomal protein L13 [K02871]
- rplN (I4484_18315): 50S ribosomal protein L14 [K02874]
- rplO (I4484_18270): 50S ribosomal protein L15 [K02876]
- rplP (I4484_18330): 50S ribosomal protein L16 [K02878]
- rplQ (I4484_18235): 50S ribosomal protein L17 [K02879]
- rplR (I4484_18285): 50S ribosomal protein L18 [K02881]
- rplS (I4484_02315): 50S ribosomal protein L19 [K02884]
- rplT (I4484_11440): 50S ribosomal protein L20 [K02887]
- rplU (I4484_18120): 50S ribosomal protein L21 [K02888]
- rplV (I4484_18340): 50S ribosomal protein L22 [K02890]
- rplW (I4484_18355): 50S ribosomal protein L23 [K02892]
- rplX (I4484_18310): 50S ribosomal protein L24 [K02895]
- I4484_13820: 50S ribosomal protein L25/general stress protein Ctc [K02897]
- rpmA (I4484_18115): 50S ribosomal protein L27 [K02899]
- rpmB (I4484_02475): 50S ribosomal protein L28 [K02902]
- rpmC (I4484_18325): 50S ribosomal protein L29 [K02904]
- rpmD (I4484_18275): 50S ribosomal protein L30 [K02907]
- rpmE (I4484_02790): 50S ribosomal protein L31 [K02909]
- rpmF (I4484_08215): 50S ribosomal protein L32 [K02911]
- rpmG (I4484_02480): 50S ribosomal protein L33 [K02913]
- rpmH (I4484_20790): 50S ribosomal protein L34 [K02914]
- rpmI (I4484_11445): 50S ribosomal protein L35 [K02916]
- rpmJ (I4484_18260): 50S ribosomal protein L36 [K02919]
- I4484_19465: 16S ribosomal RNA [K01977]
- I4484_02110: 23S ribosomal RNA [K01980]
- I4484_14395: 23S ribosomal RNA [K01980]

This pathway is Ribosome - Halomonas sp. SS10-MC5.
KEGG pathway hcam03010
Class: Genetic Information Processing > Translation
